# Cardiolipin Biosynthesis CL(16:0/21:0/a-21:0/i-22:0) (SMP0282111)

Organism: Mus musculus
Category: Metabolite Pathway / Metabolic

## Description
Cardiolipin (CL) is an important component of the inner mitochondrial membrane where it constitutes about 20% of the total lipid composition. It is essential for the optimal function of numerous enzymes that are involved in mitochondrial energy metabolism (Wikipedia). Cardiolipin biosynthesis occurs mainly in the mitochondria, but there also exists an alternative synthesis route for CDP-diacylglycerol that takes place in the endoplasmic reticulum. This second route may supplement this pathway. All membrane-localized enzymes are coloured dark green in the image. First, dihydroxyacetone phosphate (or glycerone phosphate) from glycolysis is used by the cytosolic enzyme glycerol-3-phosphate dehydrogenase [NAD(+)] to synthesize sn-glycerol 3-phosphate. Second, the mitochondrial outer membrane enzyme glycerol-3-phosphate acyltransferase esterifies an acyl-group to the sn-1 position of sn-glycerol 3-phosphate to form 1-acyl-sn-glycerol 3-phosphate (lysophosphatidic acid or LPA). Third, the enzyme 1-acyl-sn-glycerol-3-phosphate acyltransferase converts LPA into phosphatidic acid (PA or 1,2-diacyl-sn-glycerol 3-phosphate) by esterifying an acyl-group to the sn-2 position of the glycerol backbone. PA is then transferred to the inner mitochondrial membrane to continue cardiolipin synthesis. Fourth, magnesium-dependent phosphatidate cytidylyltransferase catalyzes the conversion of PA into CDP-diacylglycerol. Fifth, CDP-diacylglycerol--glycerol-3-phosphate 3-phosphatidyltransferase synthesizes phosphatidylglycerophosphate (PGP). Sixth, phosphatidylglycerophosphatase and protein-tyrosine phosphatase dephosphorylates PGP to form phosphatidylglycerol (PG). Last, cardiolipin synthase catalyzes the synthesis of cardiolipin by transferring a phosphatidyl group from a second CDP-diacylglycerol to PG. It requires a divalent metal cation cofactor.

## References
PMID 3027100, PMID 3755721, PMID 3015943, PMID 1721057, PMID 16682971, PMID 16141072